AGORA2 Bacillus mycoides VDM022: Vitamin A metabolism
Organism: Bacillus mycoides VDM022
4 reactions and 11 genes.

reaction | equation | compartment | EC | gene rule | PMID
Retinol Dehydrogenase (All-Trans) | NAD+ + All-trans-Retinol ⇌ H+ + NADH + All-trans-Retinal | cytosol | 1.1.1.1, 1.1.1.105 | WP_002185961.1 or WP_002128409.1 or IKM_RS16210 or WP_002185729.1 or IKM_RS05945 or WP_002185144.1 or IKM_RS14140 or WP_002127633.1 | -
Retinol Isomerase (11-Cis) | All-trans-Retinol ⇌ 11-cis-retinol | cytosol | 5.2.1.7 | WP_002016069.1 | -
Long-Chain-Alcohol O-Fatty-Acyltransferase | Palmitoyl-CoA (n-C16:0CoA) + 11-cis-retinol ⇌ 11-Cis-Retinyl-Palmitate + CoA | cytosol | 2.3.1.75, 2.3.1.76, 2.3.1.135 | IKM_RS00840 or WP_002016367.1 | -
Acyl-CoA:retinol O-acyltransferase | Acyl coenzyme A + All-trans-Retinol ⇌ Retinyl Ester + CoA + H+ | cytosol | - | WP_002016367.1 or IKM_RS00840 | -

Genes: IKM_RS00840, WP_002016367.1, WP_002185961.1, WP_002128409.1, IKM_RS16210, WP_002185729.1, IKM_RS05945, WP_002185144.1, IKM_RS14140, WP_002127633.1, WP_002016069.1